# Pentose and glucuronate interconversions - Streptococcus anginosus C238
KEGG pathway sanc00040
Organism: Streptococcus anginosus C238 (Prokaryotes > Bacteria > Bacilli > Streptococcus)
The steps and any description are KEGG's general ones. This genome's genes are matched to them by orthology.
Class: Metabolism > Carbohydrate metabolism

[Reactions]
* D-Glucose 1-phosphate => UDP-glucose. UTP + D-Glucose 1-phosphate <=> Diphosphate + UDP-glucose (R00289, EC 2.7.7.9). Catalysed by UTP--glucose-1-phosphate uridylyltransferase: galU (SANR_1886).
* 3-Dehydro-L-gulonate 6-phosphate => L-Xylulose 5-phosphate. 3-Dehydro-L-gulonate 6-phosphate + H+ <=> L-Xylulose 5-phosphate + CO2 (R07125, EC 4.1.1.85). Catalysed by 3-dehydro-L-gulonate-6-phosphate decarboxylase: ulaD (SANR_0239).
* L-Xylulose 1-phosphate <=> Glycerone phosphate + Glycolaldehyde (R01785, EC 4.1.2.19). Catalysed by rhamnulose-1-phosphate aldolase: rhaD (SANR_0207).
* D-Ribulose 5-phosphate <=> D-Xylulose 5-phosphate (R01529, EC 5.1.3.1). Catalysed by ribulose-phosphate 3-epimerase: rpe (SANR_1904).
* L-Ribulose 5-phosphate <=> L-Xylulose 5-phosphate (R03244, EC 5.1.3.22). Catalysed by L-ribulose-5-phosphate 3-epimerase: sga (SANR_0240).
* L-Ribulose 5-phosphate <=> D-Xylulose 5-phosphate (R05850, EC 5.1.3.4). Catalysed by L-ribulose-5-phosphate 4-epimerase: araD (SANR_0241).
